CfelisWinnie (maureencarey/paradigm): Glycine, serine and threonine metabolism
Organism: an organism or community that the file does not name
4 reactions and 3 genes.
The model file names no subsystems; reactions are grouped by the subsystem or pathway that their identifiers have in BiGG, VMH, KEGG or MetaCyc, so a group may be only a fragment of its pathway.

- Glycine + H+ + Lipoylprotein => S Aminomethyldihydrolipoylprotein + CO2 in the cytosol. Glycine-cleavage complex (EC 1.4.4.2), encoded by CF000803.mRNA-p1. KEGG R03425; MetaNetX MNXR100067.
- Dihydrolipoyl carrier protein LarG + Nicotinamide adenine dinucleotide => H+ + Lipoyl carrier protein LarG + Nicotinamide adenine dinucleotide - reduced in the cytosol. Dihydrolipoamide dehydrogenase, encoded by CF000803.mRNA-p1. MetaNetX MNXR101133.
- 2-Oxobutanoate + Coenzyme A + Nicotinamide adenine dinucleotide => CO2 + Nicotinamide adenine dinucleotide - reduced + Propanoyl-CoA in the cytosol. 2-Oxobutanoate dehydrogenase, cytosolic, encoded by (CF000803.mRNA-p1 and CF001535.mRNA-p1 and CF002895.mRNA-p1) or (CF001535.mRNA-p1 and CF002895.mRNA-p1). Rhea 33224, 33225; MetaNetX MNXR102133.
- S aminomethyldihydrolipoamide + 5,6,7,8-Tetrahydrofolate => Dihydrolipoamide + 5,10-Methylenetetrahydrofolate + Ammonium in the cytosol. GCC2 (EC 2.1.2.10), no gene assigned. MetaNetX MNXR100064.

Genes: CF000803.mRNA-p1, CF001535.mRNA-p1, CF002895.mRNA-p1